Automatically generated from KEGG database (sysbiomics/Limosilactobacillus_reuteri_KUB_AC5-GSMM): Glyoxylate and dicarboxylate metabolism
Organism: an organism or community that the file does not name
6 reactions and 7 genes.

- 2 Acetyl-CoA <-> CoA + Acetoacetyl-CoA in the system. acetyl-CoA:acetyl-CoA C-acetyltransferase (EC 2.3.1.9, 2.3.1.16), encoded by LAR_0050. Included by getKEGGModelForOrganism (without HMMs)
- ATP + Ammonia + L-Glutamate <-> ADP + Orthophosphate + L-Glutamine in the system. L-Glutamate:ammonia ligase (ADP-forming) (EC 6.3.1.2), encoded by LAR_1135. Included by getKEGGModelForOrganism (without HMMs)
- Oxalyl-CoA <-> CO2 + Formyl-CoA in the system. oxalyl-CoA carboxy-lyase (formyl-CoA-forming) (EC 4.1.1.8), encoded by LAR_0481. Included by getKEGGModelForOrganism (without HMMs)
- ATP + D-Glycerate <-> ADP + 2-Phospho-D-glycerate in the system. ATP:(R)-glycerate 2-phosphotransferase (EC 2.7.1.165), encoded by LAR_0601. Included by getKEGGModelForOrganism (without HMMs)
- H2O + Glycine + 5,10-Methylenetetrahydrofolate <-> L-Serine + Tetrahydrofolate in the system. 5,10-Methylenetetrahydrofolate:glycine hydroxymethyltransferase (EC 2.1.2.1), encoded by LAR_0445. Included by getKEGGModelForOrganism (without HMMs)
- NAD+ + Glycine + Tetrahydrofolate <-> NADH + CO2 + Ammonia + H+ + 5,10-Methylenetetrahydrofolate in the system. glycine synthase; (EC 1.4.4.2, 1.8.1.4, 2.1.2.10), encoded by LAR_0611 or LAR_0463. Included by getKEGGModelForOrganism (without HMMs)